output_orthofinder_from_UTI89 (PaulineGHG/aucomana): N10-formyl-tetrahydrofolate biosynthesis
Organism: an organism or community that the file does not name
8 reactions and 10 genes.

reaction | equation | compartment | EC | gene rule | PMID
5-FORMYL-THF-CYCLO-LIGASE-RXN: hypothetical protein YgfA | a (6S)-5-formyltetrahydrofolate + ATP → a 5,10-methenyltetrahydrofolate + ADP + phosphate | cytosol | - | SF2897 | -
METHENYLTHFCYCLOHYDRO-RXN: 5,10-methylene-tetrahydrofolate dehydrogenase; 5,10-methylene-tetrahydrofolate cyclohydrolase | a 5,10-methenyltetrahydrofolate + H2O ⇌ an N10-formyltetrahydrofolate + H+ | cytosol | - | SF0460 | -
METHYLENETHFDEHYDROG-NADP-RXN: 5,10-methylene-tetrahydrofolate dehydrogenase; 5,10-methylene-tetrahydrofolate cyclohydrolase | a 5,10-methylenetetrahydrofolate + NADP+ ⇌ a 5,10-methenyltetrahydrofolate + NADPH | cytosol | - | SF0460 | -
HOMOCYSMETB12-RXN: regulator for metE and MetH | L-homocysteine + a 5-methyltetrahydrofolate → L-methionine + a tetrahydrofolate | cytosol | - | (SF4085) or (SF3906) | -
GCVMULTI-RXN: decarboxylating glycine dehydrogenase | glycine + a tetrahydrofolate + NAD+ ⇌ a 5,10-methylenetetrahydrofolate + ammonium + CO2 + NADH | cytosol | - | (SF2889) or (SF2890) | -
GLYOHMETRANS-RXN: serine hydroxymethyltransferase | L-serine + a tetrahydrofolate ⇌ a 5,10-methylenetetrahydrofolate + glycine + H2O | cytosol | - | SF2598 | -
THYMIDYLATESYN-RXN: thymidylate synthetase | a 5,10-methylenetetrahydrofolate + dUMP → dTMP + a 7,8-dihydrofolate | cytosol | - | (SF2837) or (SF3924) | -
DIHYDROFOLATEREDUCT-RXN: dihydrofolate reductase | a 7,8-dihydrofolate + NADPH + H+ → a tetrahydrofolate + NADP+ | cytosol | - | SF0045 | -

Genes: SF2897, SF0045, SF2889, SF2890, SF2598, SF4085, SF3906, SF0460, SF2837, SF3924